# Cardiolipin Biosynthesis CL(11:0/18:2(9Z,11Z)/a-21:0/23:0) (SMP0185321)

Organism: Homo sapiens
Category: Metabolite Pathway / Metabolic

## Summary
Cardiolipin (CL) is an important component of the inner mitochondrial membrane where it constitutes about 20% of the total lipid composition. It is essential for the optimal function of numerous enzymes that are involved in mitochondrial energy metabolism (Wikipedia). Cardiolipin biosynthesis occurs mainly in the mitochondria, but there also exists an alternative synthesis route for CDP-diacylglycerol that takes place in the endoplasmic reticulum. This second route may supplement this pathway. All membrane-localized enzymes are coloured dark green in the image. First, dihydroxyacetone phosphate (or glycerone phosphate) from glycolysis is used by the cytosolic enzyme glycerol-3-phosphate dehydrogenase [NAD(+)] to synthesize sn-glycerol 3-phosphate. Second, the mitochondrial outer membrane enzyme glycerol-3-phosphate acyltransferase esterifies an acyl-group to the sn-1 position of sn-glycerol 3-phosphate to form 1-acyl-sn-glycerol 3-phosphate (lysophosphatidic acid or LPA). Third, the enzyme 1-acyl-sn-glycerol-3-phosphate acyltransferase converts LPA into phosphatidic acid (PA or 1,2-diacyl-sn-glycerol 3-phosphate) by esterifying an acyl-group to the sn-2 position of the glycerol backbone. PA is then transferred to the inner mitochondrial membrane to continue cardiolipin synthesis. Fourth, magnesium-dependent phosphatidate cytidylyltransferase catalyzes the conversion of PA into CDP-diacylglycerol. Fifth, CDP-diacylglycerol--glycerol-3-phosphate 3-phosphatidyltransferase synthesizes phosphatidylglycerophosphate (PGP). Sixth, phosphatidylglycerophosphatase and protein-tyrosine phosphatase dephosphorylates PGP to form phosphatidylglycerol (PG). Last, cardiolipin synthase catalyzes the synthesis of cardiolipin by transferring a phosphatidyl group from a second CDP-diacylglycerol to PG. It requires a divalent metal cation cofactor.

## References
PMID 16678169, PMID 21173190, PMID 22409430, PMID 18238778, PMID 24549054, PMID 7772607, PMID 14702039, PMID 17974005